Exchange and demand reactions in Clostridium aceticum DSM 1496
Subsystem of EMBL GEMs Clostridium aceticum DSM 1496, a genome-scale metabolic model of Clostridium aceticum DSM 1496. It holds 146 reactions.

Boundary reactions, extracellular space, both ways: (S)-Propane-1,2-diol; H2O; H+; L-Leucine; 3-Methylbutanoic acid; L-alanine-D-glutamate-meso-2,6-diaminoheptanedioate; L-Alanine; Chloride; 5-Dehydro-D-gluconate; L-Arabinose; Acetoacetate; Acetaldehyde; Acetate; Phosphate; Riboflavin; Ammonium; Adenine; 2-Oxoglutarate; L-Malate; D-Alanyl-D-alanine; L-Cysteine; D-Alanine; L-Glutamine; Glycine; L-Threonine; Allantoin; Cys-Gly; Maltotriose; N-Acetyl-D-glucosamine(anhydrous)N-Acetylmuramic acid; D Arabinose; Fe3+; L-Lysine; Arsenite; Arsenate; Potassium; L-Proline; Methanol; R R 2 3 Butanediol; Butanol; Butyrate (n-C4:0); Benzoate; Calcium; 1,5-Diaminopentane; Catechol; Cellulose (n=6 repeating units); Choline sulfate; Citrate; Magnesium; Mn2+; Co2+; Zinc; Succinate; Formate; Oxalate; CO2; Carbon monoxide; Cu2+; O2; L-Glutamate; 2-Dehydro-3-deoxy-D-gluconate; D-Serine; D-Galacturonate; Ethanolamine; Ethanol; H2; Formaldehyde; Fe2+; D-Fructose; Fumarate; Glycerophosphoglycerol; D-Galactose; D-Galactonate; D Galactarate; D-Galactarate; Galactitol; D-Gluconate; D Gluconate; D-Glucarate; D-Glucuronate; Glycerol 3-phosphate; Glycine betaine; Glycerol; Guanine; Hydrogen sulfide; 3-hydroxycinnamic acid; 4-Hydroxyphenylacetate; Hypoxanthine; Taurine; Indole 3 acetaldehyde; L-Idonate; L-Isoleucine; L-Lactate; D-Malate; D-Mannose 1-phosphate; Two linked disacharide pentapeptide murein units (uncrosslinked, middle of chain); Two disacharide linked murein units, pentapeptide crosslinked tetrapeptide (A2pm->D-ala) (middle of chain); Two disacharide linked murein units, pentapeptide corsslinked tripeptide (A2pm->A2pm) (middle of chain); Three linked disacharide pentapeptide murein units (uncrosslinked, middle of chain); Three disacharide linked murein units (pentapeptide crosslinked tetrapeptide (A2pm->D-ala) tetrapeptide corsslinked tetrapeptide (A2pm->D-ala)) (middle of chain); Two disacharide linked murein units, tetrapeptide corsslinked tetrapeptide (A2pm->D-ala) (middle of chain); Three disacharide linked murein units (tetrapeptide crosslinked tetrapeptide (A2pm->D-ala) & tetrapeptide corsslinked tetrapeptide (A2pm->D-ala)) (middle of chain); Two linked disacharide pentapeptide and tetrapeptide murein units (uncrosslinked, middle of chain); Two linked disacharide tetrapeptide murein units (uncrosslinked, middle of chain); Two linked disacharide tetrapeptide and tripeptide murein units (uncrosslinked, middle of chain); Two linked disacharide pentapeptide and tripeptide murein units (uncrosslinked, middle of chain); L-Methionine; Molybdate; Undecaprenyl-diphospho-N-acetylmuramoyl-(N-acetylglucosamine)-L-ala-D-glu-meso-2,6-diaminopimeloyl-D-ala-D-ala; Undecaprenyl diphosphate; Methanesulfonate; Nitrous oxide; NMN; Nitrite; Nitrate; Undecaprenyl diphosphate galactose-rhamnose-mannose-abequose-acetyl; Phenylacetic acid; (R)-Pantothenate; Propionate (n-C3:0); Putrescine; Pyruvate; Sulfate; Urate; L-Valine; Raffinose; Ribitol; Spermidine; D-Ribose; D-Sorbitol; Sulfite; Sulfur; L-tartrate; Thymine; Toluene; Thiosulfate; Undecaprenyl phosphate; Uracil; Xanthine; D-Xylose; L-Xylulose.
Boundary reactions, cytosol, leaves the system: P-Cresol; 4-Hydroxy-benzyl alcohol; 5'-deoxyribose; Bis-molybdopterin guanine dinucleotide; Lipoate (protein bound); (2R,4S)-2-methyl-2,3,3,4-tetrahydroxytetrahydrofuran; Siroheme.